A KEGG organism pathway
Organism: Streptomyces sp. SAT1 (Prokaryotes > Bacteria > Actinomycetota > Streptomyces)
Derived from the reference map by orthology, which does not show that the pathway is active here.

Reaction sequence 1 (genes listed for only part of it)
1. D-Glucose 1-phosphate => ADP-glucose. ATP + D-Glucose 1-phosphate <=> Diphosphate + ADP-glucose (R00948, EC 2.7.7.27). Catalysed by glucose-1-phosphate adenylyltransferase: A8713_28375.
2. ADP-glucose => Amylose. Reaction R02421. No gene is listed for this step.
3. Amylose <=> Starch (R02110, EC 2.4.1.18). Catalysed by 1,4-alpha-glucan branching enzyme: A8713_02380, A8713_21935, A8713_28845.
4. Starch => Maltodextrin. Starch + n H2O <=> (n+1) Maltodextrin (R11261, EC 3.2.1.68). Catalysed by isoamylase: A8713_02350, A8713_22065, A8713_25320, A8713_28895.
5. Maltodextrin <=> 1-alpha-D-[(1->4)-alpha-D-Glucosyl](n-1)-alpha-D-glucopyranoside (R01824, EC 5.4.99.15). Catalysed by (1->4)-alpha-D-glucan 1-alpha-D-glucosylmutase: A8713_25310.
6. 1-alpha-D-[(1->4)-alpha-D-Glucosyl](n-1)-alpha-D-glucopyranoside => alpha,alpha-Trehalose. 1-alpha-D-[(1->4)-alpha-D-Glucosyl](n-1)-alpha-D-glucopyranoside + H2O <=> alpha,alpha-Trehalose + Maltodextrin (R11256, EC 3.2.1.141). Catalysed by maltooligosyltrehalose trehalohydrolase: A8713_25290.

Reaction sequence 2
1. Starch => D-Glucose 1-phosphate. Starch + Orthophosphate <=> Amylose + D-Glucose 1-phosphate (R02111, EC 2.4.1.1). Catalysed by glycogen phosphorylase: A8713_21960; 4-alpha-glucanotransferase: A8713_10515.
2. D-Glucose 1-phosphate <=> D-Glucose 6-phosphate (R08639, EC 5.4.2.2). Catalysed by phosphoglucomutase: A8713_01890.

Further reactions
* D-Glucose 1-phosphate => UDP-glucose. UTP + D-Glucose 1-phosphate <=> Diphosphate + UDP-glucose (R00289, EC 2.7.7.9). Catalysed by UTP--glucose-1-phosphate uridylyltransferase: A8713_13025.
* D-Glucose 1-phosphate => CDP-glucose. CTP + D-Glucose 1-phosphate <=> Diphosphate + CDP-glucose (R00956, EC 2.7.7.33). Catalysed by glucose-1-phosphate cytidylyltransferase: A8713_24555.
* D-Glucose => D-Glucose 6-phosphate. ATP + D-Glucose <=> ADP + D-Glucose 6-phosphate (R00299, EC 2.7.1.2). Catalysed by glucokinase: A8713_03520, A8713_08055, A8713_13920, A8713_26135, A8713_27750.
* alpha,alpha-Trehalose => D-Glucose + beta-D-Glucose 1-phosphate. alpha,alpha-Trehalose + Orthophosphate <=> D-Glucose + beta-D-Glucose 1-phosphate (R02727, EC 2.4.1.64). Catalysed by alpha,alpha-trehalose phosphorylase: A8713_29670.
* D-Glucose 6-phosphate <=> D-Fructose 6-phosphate (R00771, EC 5.3.1.9). Catalysed by glucose-6-phosphate isomerase: A8713_26880.
* UDP-glucose + D-Glucose 6-phosphate => alpha,alpha'-Trehalose 6-phosphate. UDP-glucose + alpha-D-Glucose 6-phosphate <=> UDP + alpha,alpha'-Trehalose 6-phosphate (R02737, EC 2.4.1.15). Catalysed by trehalose 6-phosphate synthase: A8713_13900.
* alpha,alpha'-Trehalose 6-phosphate => alpha,alpha-Trehalose. alpha,alpha'-Trehalose 6-phosphate + H2O <=> alpha,alpha-Trehalose + Orthophosphate (R02778, EC 3.1.3.12). Catalysed by trehalose 6-phosphate phosphatase: A8713_13905.
* alpha,alpha-Trehalose => alpha,alpha'-Trehalose 6-phosphate. alpha,alpha-Trehalose + Protein N(pi)-phospho-L-histidine <=> alpha,alpha'-Trehalose 6-phosphate + Protein histidine (R02780, EC 2.7.1.201). Catalysed by sugar PTS system EIIA component: A8713_04645.
* D-Glucose 1-phosphate + ADP-glucose => alpha-Maltose 1-phosphate. ADP-glucose + D-Glucose 1-phosphate <=> ADP + alpha-Maltose 1-phosphate (R11530, EC 2.4.1.342). Catalysed by alpha-maltose-1-phosphate synthase: A8713_28370, A8713_28860.
* alpha-Maltose 1-phosphate => Amylose. alpha-Maltose 1-phosphate + Amylose(n) <=> Orthophosphate + Amylose(n+2) (R09994, EC 2.4.99.16). Catalysed by starch synthase (maltosyl-transferring): A8713_21955, A8713_28835.
* Cellulose => Cellobiose. Cellulose + H2O <=> Cellulose + Cellobiose (R02886, EC 3.2.1.91). Catalysed by cellulose 1,4-beta-cellobiosidase: A8713_26655.
* Cellobiose => D-Glucose. Cellobiose + H2O <=> 2 D-Glucose (R00306, EC 3.2.1.21). Catalysed by beta-glucosidase: A8713_22485; beta-glucosidase: A8713_09865, A8713_11185, A8713_11210, A8713_26815.
* 6-Phospho-beta-D-glucosyl-(1,4)-D-glucose => D-Glucose 6-phosphate + D-Glucose. 6-Phospho-beta-D-glucosyl-(1,4)-D-glucose + H2O <=> D-Glucose + D-Glucose 6-phosphate (R00839, EC 3.2.1.86). Catalysed by 6-phospho-beta-glucosidase: A8713_10560, A8713_26920.
* Cellulose => Cellodextrin. Cellulose + H2O <=> Cellulose + Cellodextrin (R11307, EC 3.2.1.4). Catalysed by endoglucanase: A8713_11380.
* Cellodextrin => Cellobiose + D-Glucose. Cellodextrin + (n-2) H2O <=> (n-2) D-Glucose + Cellobiose (R02887, EC 3.2.1.21). Catalysed by beta-glucosidase: A8713_22485; beta-glucosidase: A8713_09865, A8713_11185, A8713_11210, A8713_26815.
* Cellodextrin <=> Cellobiose (R11308, EC 3.2.1.4, 3.2.1.91). Catalysed by endoglucanase: A8713_11380; cellulose 1,4-beta-cellobiosidase: A8713_26655.
* Starch <=> Dextrin + Maltose (R02112, EC 3.2.1.1). Catalysed by maltose alpha-D-glucosyltransferase / alpha-amylase: A8713_02370, A8713_21950.
* Maltose => D-Glucose. Maltose + H2O <=> 2 D-Glucose (R00028, EC 3.2.1.20). Catalysed by alpha-glucosidase: A8713_04675, A8713_08535, A8713_16300, A8713_26995.
* Maltose <=> alpha,alpha-Trehalose (R01557, EC 5.4.99.16). Catalysed by maltose alpha-D-glucosyltransferase / alpha-amylase: A8713_02370, A8713_21950.
* Maltose => Maltose 6'-phosphate. Protein N(pi)-phospho-L-histidine + Maltose <=> Protein histidine + Maltose 6'-phosphate (R04111, EC 2.7.1.208). Catalysed by sugar PTS system EIIA component: A8713_04645.
* Maltose => D-Glucose + Amylose. Amylose + n D-Glucose <=> n Maltose (R05196, EC 2.4.1.25). Catalysed by 4-alpha-glucanotransferase: A8713_10515.
* Maltose => alpha-Maltose 1-phosphate. ATP + Maltose <=> ADP + alpha-Maltose 1-phosphate (R09945, EC 2.7.1.175). Catalysed by maltokinase: A8713_02375, A8713_21945, A8713_28840.
* Maltodextrin => Maltose. Maltodextrin + H2O <=> Maltose (R11262, EC 3.2.1.1). Catalysed by maltose alpha-D-glucosyltransferase / alpha-amylase: A8713_02370, A8713_21950.
* Sucrose => D-Glucose + D-Fructose. Sucrose + H2O <=> D-Fructose + D-Glucose (R00801, EC 3.2.1.20). Catalysed by alpha-glucosidase: A8713_04675, A8713_08535, A8713_16300, A8713_26995.
* D-Fructose => D-Fructose 6-phosphate. ATP + D-Fructose <=> ADP + D-Fructose 6-phosphate (R00760, EC 2.7.1.4). Catalysed by fructokinase: A8713_07245.
* beta-D-Glucoside => D-Glucose. beta-D-Glucoside + H2O <=> D-Glucose + ROH (R03527, EC 3.2.1.21). Catalysed by beta-glucosidase: A8713_22485; beta-glucosidase: A8713_09865, A8713_11185, A8713_11210, A8713_26815.

Compounds on the reference map, across all species
UDP-glucose; D-Glucose; D-Fructose 6-phosphate; Sucrose; D-Glucose 6-phosphate; D-Fructose; D-Glucose 1-phosphate; Cellobiose; Maltose; Isomaltose; Starch; Dextran; GDP-glucose; ADP-glucose; CDP-glucose; beta-D-Glucose 1-phosphate; alpha,alpha'-Trehalose 6-phosphate; Amylose; Dextrin; Cellulose; beta-D-Glucoside; 1,3-beta-D-Glucan; Cyclomaltodextrin; alpha,alpha-Trehalose; alpha-D-Glucose 1,6-bisphosphate; Levanbiose; Cellodextrin; Maltodextrin; Sucrose 6'-phosphate; Maltose 6'-phosphate; (2,1-beta-D-Fructosyl)n; 6-Phospho-beta-D-glucosyl-(1,4)-D-glucose; 3-Ketosucrose; Levan; 1-alpha-D-[(1->4)-alpha-D-Glucosyl](n-1)-alpha-D-glucopyranoside; Sucrose 6-phosphate; alpha-Maltose 1-phosphate

This pathway is Starch and sucrose metabolism - Streptomyces sp. SAT1.
KEGG pathway strt00500
Class: Metabolism > Carbohydrate metabolism

Related pathways
* Glycolysis / Gluconeogenesis; Mycolic acid biosynthesis; Amino sugar and nucleotide sugar metabolism
